Cardiolipin Biosynthesis CL(11:0/11:0/a-13:0/22:0) (SMP0257100)

Organism: Mus musculus
Category: Metabolite Pathway / Metabolic

Description
Cardiolipin (CL) is an important component of the inner mitochondrial membrane where it constitutes about 20% of the total lipid composition. It is essential for the optimal function of numerous enzymes that are involved in mitochondrial energy metabolism (Wikipedia). Cardiolipin biosynthesis occurs mainly in the mitochondria, but there also exists an alternative synthesis route for CDP-diacylglycerol that takes place in the endoplasmic reticulum. This second route may supplement this pathway. All membrane-localized enzymes are coloured dark green in the image. First, dihydroxyacetone phosphate (or glycerone phosphate) from glycolysis is used by the cytosolic enzyme glycerol-3-phosphate dehydrogenase [NAD(+)] to synthesize sn-glycerol 3-phosphate. Second, the mitochondrial outer membrane enzyme glycerol-3-phosphate acyltransferase esterifies an acyl-group to the sn-1 position of sn-glycerol 3-phosphate to form 1-acyl-sn-glycerol 3-phosphate (lysophosphatidic acid or LPA). Third, the enzyme 1-acyl-sn-glycerol-3-phosphate acyltransferase converts LPA into phosphatidic acid (PA or 1,2-diacyl-sn-glycerol 3-phosphate) by esterifying an acyl-group to the sn-2 position of the glycerol backbone. PA is then transferred to the inner mitochondrial membrane to continue cardiolipin synthesis. Fourth, magnesium-dependent phosphatidate cytidylyltransferase catalyzes the conversion of PA into CDP-diacylglycerol. Fifth, CDP-diacylglycerol--glycerol-3-phosphate 3-phosphatidyltransferase synthesizes phosphatidylglycerophosphate (PGP). Sixth, phosphatidylglycerophosphatase and protein-tyrosine phosphatase dephosphorylates PGP to form phosphatidylglycerol (PG). Last, cardiolipin synthase catalyzes the synthesis of cardiolipin by transferring a phosphatidyl group from a second CDP-diacylglycerol to PG. It requires a divalent metal cation cofactor.

References
PMID 3027100, PMID 3755721, PMID 3015943, PMID 1721057, PMID 16682971, PMID 16141072